Biotin metabolism in Wolinella succinogenes (strain ATCC 29543 / DSM 1740 / LMG 7466 / NCTC 11488 / FDC 602W)
Subsystem of Path2Models BMID000000141982, a genome-scale metabolic model of Wolinella succinogenes (strain ATCC 29543 / DSM 1740 / LMG 7466 / NCTC 11488 / FDC 602W). It holds 17 reactions and 12 genes.
The model assigns no subsystems; reactions are grouped by the KEGG pathway of their KEGG reaction, so a group may be only a fragment of its pathway. Arrows are two-way because the pipeline did not curate directions.

- H(+) + AMP + Holo-[carboxylase] <-> biotinyl-5'-AMP + Apo-[carboxylase] in the intracellular. Biotinyl-5'-AMP:apo-[carboxylase] ligase (AMP-forming) (EC 6.3.4.10, 6.3.4.11, 6.3.4.15, 6.3.4.9), encoded by WS0508.
- H(+) + ATP + biotin <-> diphosphate(3-) + biotinyl-5'-AMP in the intracellular. biotin:CoA ligase (AMP-forming) (EC 6.2.1.11, 6.3.4.10, 6.3.4.11, 6.3.4.15, 6.3.4.9), encoded by WS0508.
- 3 H(+) + dethiobiotin(1-) + ADP + phosphate <-> 7,8-diaminononanoate cation + CO(2) + ATP in the intracellular. 7,8-Diaminononanoate:carbon-dioxide cyclo-ligase (EC 6.3.3.3), encoded by WS0335.
- H(+) + L-alanine zwitterion + pimeloyl-CoA(5-) <-> 8-amino-7-oxononanoic acid zwitterion + CoA + CO(2) in the intracellular. 6-Carboxyhexanoyl-CoA:L-alanine C-carboxyhexanoyltransferase (decarboxylating) (EC 2.3.1.47), encoded by WS2048.
- 8-amino-7-oxononanoic acid zwitterion + S-adenosyl-L-methionine <-> 7,8-diaminononanoate cation + S-adenosyl-4-methylthio-2-oxobutanoate in the intracellular. S-Adenosyl-L-methionine:8-amino-7-oxononanoate aminotransferase (EC 2.6.1.62), encoded by WS0234.
- 8-amino-7-oxononanoic acid zwitterion + CO(2) + holo-[acyl-carrier protein] <-> Pimelyl-[acyl-carrier protein] + L-alanine zwitterion in the intracellular. RXN-11484.c (EC 2.3.1.47), encoded by WS2048.
- CO(2) + holo-[acyl-carrier protein] + 3-Ketopimeloyl-[acp] methyl ester <-> carboxyacetyl-[acyl-carrier protein] + Glutaryl-[acp] methyl ester in the intracellular. glutaryl-[acp]-methyl-ester:malonyl-[acyl-carrier protein] C-acyltransferase (decarboxylating) (EC 2.3.1.179, 2.3.1.41), encoded by WS0629.
- H(+) + NADPH + Enoylglutaryl-[acp] methyl ester <-> NADP(+) + Glutaryl-[acp] methyl ester in the intracellular. glutaryl-[acp]-methyl-ester:NADP+ oxidoreductase (EC 1.3.1.10), encoded by WS0423.
- H(+) + NADPH + 3-Ketoglutaryl-[acp] methyl ester <-> NADP(+) + 3-Hydroxyglutaryl-[acp] methyl ester in the intracellular. 3-hydroxyglutaryl-[acp]-methyl-ester:NADP+ oxidoreductase (EC 1.1.1.100), encoded by WS0631.
- H2O + Enoylglutaryl-[acp] methyl ester <-> 3-Hydroxyglutaryl-[acp] methyl ester in the intracellular. 3-hydroxyglutaryl-[acp]-methyl-ester hydro-lyase (EC 4.2.1.59), encoded by WS0060.
- H(+) + NADPH + 3-Ketopimeloyl-[acp] methyl ester <-> NADP(+) + 3-Hydroxypimeloyl-[acp] methyl ester in the intracellular. 3-hydroxypimeloyl-[acp]-methyl-ester:NADP+ oxidoreductase (EC 1.1.1.100), encoded by WS0631.
- H2O + Enoylpimeloyl-[acp] methyl ester <-> 3-Hydroxypimeloyl-[acp] methyl ester in the intracellular. 3-hydroxypimeloyl-[acp]-methyl-ester hydro-lyase (EC 4.2.1.59), encoded by WS0060.
- H(+) + NADPH + Enoylpimeloyl-[acp] methyl ester <-> Pimelyl-[acyl-carrier protein] methyl ester + NADP(+) in the intracellular. pimelyl-[acyl-carrier protein]-methyl-ester:NADP+ oxidoreductase (EC 1.3.1.10), encoded by WS0423.
- H(+) + S-adenosyl-L-homocysteine + Malonyl-[acp] methyl ester <-> S-adenosyl-L-methionine + carboxyacetyl-[acyl-carrier protein] in the intracellular. S-adenosyl-L-methionine:malonyl-CoA O-methyltransferase (EC 2.1.1.197), encoded by WS0312.
- 2 H(+) + dethiobiotin(1-) + 2 S-adenosyl-L-methionine + 2 e(-) + a sulfur acceptor <-> biotin + 2 5'-deoxyadenosine + 2 L-methionine zwitterion in the intracellular. dethiobiotin:sulfur sulfurtransferase (EC 2.8.1.6), encoded by WS1500.
- CO(2) + holo-[acyl-carrier protein] + 3-Ketoglutaryl-[acp] methyl ester <-> carboxyacetyl-[acyl-carrier protein] + Malonyl-[acp] methyl ester in the intracellular. malonyl-[acyl-carrier protein]-methyl-ester:malonyl-[acyl-carrier protein] C-acyltransferase (EC 2.3.1.179, 2.3.1.41), encoded by WS0629.
- 2 H2O + Holo-[carboxylase] <-> Biocytin + 2 a peptide in the intracellular. R04869 (EC 3.4.-.-), encoded by WS0352 or WS2220.